Pantothenate and CoA biosynthesis in Limosilactobacillus mucosae
Subsystem of Lactobacillus mucosae strain KHPC15 (Tjmoutinho/Lactobacillus), a genome-scale metabolic model of Limosilactobacillus mucosae. It holds 11 reactions and 6 genes.
The model file names no subsystems; reactions are grouped by the subsystem or pathway that their identifiers have in BiGG, VMH, KEGG or MetaCyc, so a group may be only a fragment of its pathway.

- ATP + PAN <=> ADP + H+ + 4-phosphopantothenate in the cytosol. ATP:pantothenate 4'-phosphotransferase (EC 2.7.1.33), encoded by 97478_._22_._peg_._1217 or 97478_._22_._peg_._1217.
- CTP + L-Cysteine + 4-phosphopantothenate => PPi + CMP + 2 H+ + (R)-4'-Phosphopantothenoyl-L-cysteine in the cytosol. (R)-4'-Phosphopantothenate:L-cysteine ligase (EC 6.3.2.5), encoded by 97478_._22_._peg_._57.
- ATP + N-Pantothenoylcysteine <=> ADP + H+ + (R)-4'-Phosphopantothenoyl-L-cysteine in the cytosol. ATP:pantothenate 4'-phosphotransferase (EC 2.7.1.33), encoded by 97478_._22_._peg_._1217.
- H+ + (R)-4'-Phosphopantothenoyl-L-cysteine => CO2 + Phosphopantetheine in the cytosol. N-[(R)-4'-Phosphopantothenoyl]-L-cysteine carboxy-lyase (EC 4.1.1.36), encoded by 97478_._22_._peg_._57 and 97478_._22_._peg_._57.
- ATP + Phosphopantetheine <=> PPi + Dephospho-CoA in the cytosol. ATP:pantetheine-4'-phosphate adenylyltransferase (EC 2.7.7.3), encoded by 97478_._22_._peg_._223.
- ATP + Dephospho-CoA => ADP + CoA + H+ in the cytosol. ATP:dephospho-CoA 3'-phosphotransferase (EC 2.7.1.24), encoded by 97478_._22_._peg_._143.
- ATP + Pantetheine <=> ADP + H+ + Phosphopantetheine in the cytosol. ATP:pantothenate 4'-phosphotransferase (EC 2.7.1.33, 2.7.1.34), encoded by 97478_._22_._peg_._1217.
- ATP + L-Cysteine + 4-phosphopantothenate => PPi + AMP + 2 H+ + (R)-4'-Phosphopantothenoyl-L-cysteine in the cytosol. (R)-4'-Phosphopantothenate:L-cysteine ligase (EC 6.3.2.5, 6.3.2.51), encoded by 97478_._22_._peg_._57.
- NADP + Pantoate <=> NADPH + H+ + 2-Dehydropantoate in the cytosol. (R)-Pantoate:NADP+ 2-oxidoreductase (EC 1.1.1.169), encoded by 97478_._22_._peg_._351 or 97478_._22_._peg_._351.
- H2O + 3-Methyl-2-oxobutanoate + 5-10-Methylenetetrahydrofolate <=> Tetrahydrofolate + 2-Dehydropantoate in the cytosol. 5,10-Methylenetetrahydrofolate:3-methyl-2-oxobutanoate hydroxymethyltransferase (EC 2.1.2.11), encoded by 97478_._22_._peg_._1381.
- CoA + apo-ACP => Adenosine 3-5-bisphosphate + ACP in the cytosol. CoA:apo-[acyl-carrier-protein] pantetheinephosphotransferase (EC 2.7.8.-, 2.7.8.7), no gene assigned.

Genes: 97478_._22_._peg_._57, 97478_._22_._peg_._143, 97478_._22_._peg_._223, 97478_._22_._peg_._1217, 97478_._22_._peg_._351, 97478_._22_._peg_._1381